Lactobacillus helveticus H9 (Tjmoutinho/Lactobacillus): Reactions with no subsystem (part 1 of 2)
Organism: Lactobacillus helveticus H9
267 reactions and 191 genes.

1. N-Acyl-L-aspartate amidohydrolase, EC 3.5.1.15
   H2O + N-Acyl-L-aspartate <=> L-Aspartate + Carboxylic acid  (cytosol)
   Genes: 767456_._3_._peg_._911

2. aminopeptidase, EC 3.4.13.18
   H2O + gly-asp-L <=> Glycine + L-Aspartate  (cytosol)
   Genes: 767456_._3_._peg_._634 or 767456_._3_._peg_._1398

3. Gly-Phe aminopeptidase, EC 3.4.11.2
   H2O + Gly-Phe <=> Glycine + L-Phenylalanine  (cytosol)
   Genes: 767456_._3_._peg_._634 or 767456_._3_._peg_._1398

4. aminopeptidase, EC 3.4.13.18
   H2O + L-alanylglycine <=> Glycine + L-Alanine  (cytosol)
   Genes: 767456_._3_._peg_._634 or 767456_._3_._peg_._1398

5. Gly-Try aminopeptidase, EC 3.4.11.2
   H2O + Gly-Tyr <=> Glycine + L-Tyrosine  (cytosol)
   Genes: 767456_._3_._peg_._634 or 767456_._3_._peg_._1398

6. aminopeptidase, EC 3.4.13.18
   H2O + Gly-Gln <=> Glycine + L-Glutamine  (cytosol)
   Genes: 767456_._3_._peg_._634 or 767456_._3_._peg_._1398

7. Gly-Cys aminopeptidase, EC 3.4.11.2
   H2O + Gly-Cys <=> Glycine + L-Cysteine  (cytosol)
   Genes: 767456_._3_._peg_._634 or 767456_._3_._peg_._1398

8. methionyl aminopeptidase
   H2O + gly-glu-L <=> L-Glutamate + Glycine  (cytosol)
   Genes: 767456_._3_._peg_._634 or 767456_._3_._peg_._1398

9. 10-Formyltetrahydrofolate:L-glutamate ligase (ADP-forming), EC 6.3.2.12, 6.3.2.17
   ATP + L-Glutamate + 10-Formyltetrahydrofolate => ADP + Phosphate + H+ + 10-Formyl-THF-L-glutamate  (cytosol)
   Genes: (767456_._3_._peg_._1166 or 767456_._3_._peg_._826) and (767456_._3_._peg_._1166 or 767456_._3_._peg_._826)

10. methionyl aminopeptidase
   H2O + ala-L-glu-L <=> L-Glutamate + L-Alanine  (cytosol)
   Genes: 767456_._3_._peg_._634 or 767456_._3_._peg_._1398

11. 4-Hydroxy-L-glutamate:2-oxoglutarate aminotransferase, EC 2.6.1.23
   2-Oxoglutarate + 4-Hydroxy-L-glutamate <=> L-Glutamate + 4-Hydroxy-2-oxoglutarate  (cytosol)
   Genes: 767456_._3_._peg_._759

12. ATP:L-glutamate 1-phosphotransferase, EC 2.7.2.13
   ATP + L-Glutamate + H+ <=> ADP + L-Glutamyl 1-phosphate  (cytosol)
   Genes: 767456_._3_._peg_._716

13. GramPositiveBiomass auto biomass
   41.2914 ATP + 0.00793966 NAD + 0.00793966 NADP + 0.00793966 CoA + 0.00793966 FAD + 0.00793966 Pyridoxal phosphate + 0.00793966 S-Adenosyl-L-methionine + 0.261005 L-Glutamate + 0.00793966 Heme + 0.00793966 Mn2+ + 0.409331 Glycine + 0.00793966 Zn2+ + 0.267561 L-Alanine + 0.0424026 GTP + 0.323695 L-Lysine + 0.148326 L-Aspartate + 0.00793966 GSH + 0.00793966 Sulfate + 0.193398 L-Arginine + 0.0261242 CTP + 0.261005 L-Glutamine + 0.216753 L-Serine + 0.00793966 TPP + 0.00793966 Cu2+ + 0.113498 L-Methionine + 0.0282247 UTP + 0.00793966 Ca2+ + 0.0544956 L-Tryptophan + 0.176189 L-Phenylalanine + 41.257 H+ + 0.11104 L-Tyrosine + 0.056954 L-Cysteine + 0.00793966 Tetrahydrofolate + 0.00793966 Cl- + 0.34746 L-Leucine + 0.0169325 dATP + 0.00793966 Putrescine + 0.0819482 L-Histidine + 0.161028 L-Proline + 0.148326 L-Asparagine + 0.00793966 Co2+ + 0.307716 L-Valine + 0.186842 L-Threonine + 0.00793966 Calomide + 0.00793966 10-Formyltetrahydrofolate + 0.00793966 K+ + 0.00793966 Riboflavin + 0.00994449 dGTP + 0.00793966 Mg + 0.00793966 Spermidine + 0.270429 L-Isoleucine + 0.00793966 5-Methyltetrahydrofolate + 0.00994449 dCTP + 0.0169325 TTP + 0.00793966 Siroheme + 0.00180606 Bactoprenyl diphosphate + 0.00793966 Fe2+ + 0.00793966 fe3 + 0.00180606 tcam + 0.00793966 ACP + 0.00793966 2-Demethylmenaquinone 8 + 0.00793966 Menaquinone 8 + 0.00858713 phosphatidylethanolamine dioctadecanoyl + 0.00858713 Phosphatidylglycerol dioctadecanoyl + 0.00793966 Ubiquinone-8 + 0.00180606 Peptidoglycan polymer (n subunits) + 0.00180606 glycerol teichoic acid (n=45), linked, unsubstituted + 0.00180606 glycerol teichoic acid (n=45), linked, D-ala substituted + 0.00180606 glycerol teichoic acid (n=45), linked, glucose substituted + 0.00858713 Diisoheptadecanoylphosphatidylethanolamine + 0.00858713 Dianteisoheptadecanoylphosphatidylethanolamine + 0.00858713 Diisoheptadecanoylphosphatidylglycerol + 0.00858713 Dianteisoheptadecanoylphosphatidylglycerol + 0.00180606 Stearoyllipoteichoic acid (n=24), linked, unsubstituted + 0.00180606 Isoheptadecanoyllipoteichoic acid (n=24), linked, unsubstituted + 0.00180606 Anteisoheptadecanoyllipoteichoic acid (n=24), linked, unsubstituted + 0.00180606 Stearoyllipoteichoic acid (n=24), linked, glucose substituted + 0.00180606 Isoheptadecanoyllipoteichoic acid (n=24), linked, glucose substituted + 0.00180606 Anteisoheptadecanoyllipoteichoic acid (n=24), linked, glucose substituted + 0.00180606 Stearoyllipoteichoic acid (n=24), linked, N-acetyl-D-glucosamine + 0.00180606 Isoheptadecanoyllipoteichoic acid (n=24), linked, N-acetyl-D-glucosamine + 0.00180606 Anteisoheptadecanoyllipoteichoic acid (n=24), linked, N-acetyl-D-glucosamine + 0.00180606 Stearoyllipoteichoic acid (n=24), linked, D-alanine substituted + 0.00180606 Isoheptadecanoyllipoteichoic acid (n=24), linked, D-alanine substituted + 0.00180606 Anteisoheptadecanoyllipoteichoic acid (n=24), linked, D-alanine substituted + 0.00858713 Stearoylcardiolipin (B. subtilis) + 0.00858713 Isoheptadecanoylcardiolipin (B. subtilis) + 0.00858713 Anteisoheptadecanoylcardiolipin (B. subtilis) + Protein biosynthesis + DNA replication + RNA transcription => 45.354 H2O + 41.257 ADP + 41.2491 Phosphate + 0.1849 PPi + 0.00793966 Dimethylbenzimidazole + 0.00793966 Cobinamide + Biomass + 0.00793966 apo-ACP + 0.00722423 Peptidoglycan polymer (n-1 subunits)  (cytosol)

14. Peptidoglycan subunit synthesis
   Undecaprenyl-diphospho-N-acetylmuramoyl--N-acetylglucosamine-L-ala-D-glu-meso-2-6-diaminopimeloyl-D-ala-D-ala + Peptidoglycan polymer (n-1 subunits) <=> Bactoprenyl diphosphate + Peptidoglycan polymer (n subunits)  (cytosol)
   Genes: 767456_._3_._peg_._1237 or 767456_._3_._peg_._1656

15. Teichoic acid (unsubstituted) export, EC 3.6.3.40
   Prenol-45n teichoic acid + Peptidoglycan polymer (n-1 subunits) => H+ + Undecaprenylphosphate + glycerol teichoic acid (n=45), linked, unsubstituted  (cytosol)

16. Teichoic acid (D-alanine substituted) export, EC 3.6.3.40
   Prenol-45n teichoic acid-alanine substituted + Peptidoglycan polymer (n-1 subunits) => H+ + Undecaprenylphosphate + glycerol teichoic acid (n=45), linked, D-ala substituted  (cytosol)

17. Teichoic acid (glucose substituted) export, EC 3.6.3.40
   Prenol-45n teichoic acid-glucose substituted + Peptidoglycan polymer (n-1 subunits) => H+ + Undecaprenylphosphate + glycerol teichoic acid (n=45), linked, glucose substituted  (cytosol)

18. methionyl aminopeptidase
   H2O + ala-L-Thr-L <=> L-Alanine + L-Threonine  (cytosol)
   Genes: 767456_._3_._peg_._634 or 767456_._3_._peg_._1398

19. aminopeptidase, EC 3.4.13.18
   H2O + Ala-Gln <=> L-Alanine + L-Glutamine  (cytosol)
   Genes: 767456_._3_._peg_._634 or 767456_._3_._peg_._1398

20. aminopeptidase, EC 3.4.13.18
   H2O + ala-L-asp-L <=> L-Alanine + L-Aspartate  (cytosol)
   Genes: 767456_._3_._peg_._634 or 767456_._3_._peg_._1398

21. aminopeptidase, EC 3.4.13.18
   H2O + Ala-His <=> L-Alanine + L-Histidine  (cytosol)
   Genes: 767456_._3_._peg_._634 or 767456_._3_._peg_._1398

22. methionyl aminopeptidase
   H2O + H+ + met-L-ala-L <=> L-Alanine + L-Methionine  (cytosol)
   Genes: 767456_._3_._peg_._634 or 767456_._3_._peg_._1398

23. aminopeptidase, EC 3.4.13.18
   H2O + Gly-Met <=> Glycine + L-Methionine  (cytosol)
   Genes: 767456_._3_._peg_._634 or 767456_._3_._peg_._1398

24. Gly-Leu aminopeptidase, EC 3.4.11.2
   H2O + Gly-Leu <=> Glycine + L-Leucine  (cytosol)
   Genes: 767456_._3_._peg_._634 or 767456_._3_._peg_._1398

25. Glycodeoxycholate amidohydrolase, EC 3.5.1.24
   H2O + Glycodeoxycholate <=> Glycine + Deoxycholate  (cytosol)
   Genes: 767456_._3_._peg_._528

26. methionyl aminopeptidase
   H2O + gly-asn-L <=> Glycine + L-Asparagine  (cytosol)
   Genes: 767456_._3_._peg_._634 or 767456_._3_._peg_._1398

27. Taurodeoxycholate amidohydrolase, EC 3.5.1.24
   H2O + Taurodeoxycholate <=> Taurine + Deoxycholate  (cytosol)
   Genes: 767456_._3_._peg_._528

28. thiazole phosphate synthesis
   ATP + L-Tyrosine + L-Cysteine + 1-deoxy-D-xylulose5-phosphate => H2O + CO2 + PPi + AMP + L-Alanine + 2 H+ + 4-Methyl-5--2-phosphoethyl-thiazole + 4-Hydroxy-benzylalcohol  (cytosol)
   Genes: 767456_._3_._peg_._858

29. O-Acylcarnitine acylhydrolase, EC 3.1.1.28
   H2O + O-Acylcarnitine <=> Carboxylic acid + H+ + Carnitine  (cytosol)
   Genes: 767456_._3_._peg_._670

30. rxn07056, EC 3.5.1.1, 3.5.1.12, 3.5.1.19
   H2O + Amide <=> NH3 + Carboxylic acid  (cytosol)
   Genes: 767456_._3_._peg_._930 or 767456_._3_._peg_._931

31. isohexadecanoyl-lipoteichoic acid synthesis (n=24), linked, unsubstituted, EC 2.7.8.12
   24 CDPglycerol + Diglucosyl-1,2 diisohexadecanoylglycerol <=> 24 CMP + 24 H+ + Isohexadecanoyllipoteichoic acid (n=24), linked, unsubstituted  (cytosol)
   Genes: 767456_._3_._peg_._524

32. isohexadecanoyl-lipoteichoic acid synthesis (n=24), unlinked, D-alanine substituted
   24 ATP + 24 D-Alanine + Isohexadecanoyllipoteichoic acid (n=24), linked, unsubstituted => 24 PPi + 24 AMP + 48 H+ + Isohexadecanoyllipoteichoic acid (n=24), linked, D-alanine substituted  (cytosol)
   Genes: 767456_._3_._peg_._2038

33. isohexadecanoyl-lipoteichoic acid synthesis (n=24), linked, glucose substituted, EC 2.4.1.52
   24 UDP-glucose + Isohexadecanoyllipoteichoic acid (n=24), linked, unsubstituted <=> 24 UDP + Isohexadecanoyllipoteichoic acid (n=24), linked, glucose substituted  (cytosol)
   Genes: 767456_._3_._peg_._517

34. [Acyl-carrier-protein] acetyltransferase
   CoA + Myristoyl-ACP <=> Myristoyl-CoA + ACP  (cytosol)
   Genes: 767456_._3_._peg_._1936

35. stearyl-ACP:[acyl-carrier-protein] transferase, EC 2.3.1.3
   CoA + H+ + Octodecanoyl-ACP <=> strcoa + ACP  (cytosol)
   Genes: 767456_._3_._peg_._1936

36. 13-methyl-tetra-decanoyl-ACP:[acyl-carrier-protein] transferase, EC 2.3.1.0
   CoA + 2 H+ + 13-methyl-tetra-decanoyl-ACP <=> fa3coa + ACP  (cytosol)
   Genes: 767456_._3_._peg_._1936

37. 2-methylbutanoyl-CoA:[acyl-carrier-protein] transferase, EC 2.3.1.0
   2-Methylbutyryl-CoA + ACP <=> CoA + H+ + 2-methylbutyryl-ACP  (cytosol)
   Genes: 767456_._3_._peg_._1936

38. 4-methyl-3-oxo-hexanoyl-ACP:malonyl-[acyl-carrier-protein] C-acyltransferase (decarboxylating), EC 2.3.1.0
   Malonyl-acyl-carrierprotein- + 2-methylbutyryl-ACP => CO2 + ACP + 4-methyl-3-oxo-hexanoyl-ACP  (cytosol)
   Genes: 767456_._3_._peg_._1934 and 767456_._3_._peg_._1938

39. 2-methylpropionyl-CoA:[acyl-carrier-protein] transferase, EC 2.3.1.0
   Isobutyryl-CoA + ACP <=> CoA + H+ + isobutyryl-ACP  (cytosol)
   Genes: 767456_._3_._peg_._1936

40. 2-methylpropionyl-ACP:malonyl-[acyl-carrier-protein] C-acyltransferase (decarboxylating), EC 2.3.1.0
   Malonyl-acyl-carrierprotein- + isobutyryl-ACP => CO2 + ACP + 4-methyl-3-oxo-pentanoyl-ACP  (cytosol)
   Genes: 767456_._3_._peg_._1934 and 767456_._3_._peg_._1938

41. 14-methyl-hexa-decanoyl-ACP:[acyl-carrier-protein] transferase, EC 2.3.1.0
   CoA + 2 H+ + 14-methyl-hexa-decanoyl-ACP <=> fa12coa + ACP  (cytosol)
   Genes: 767456_._3_._peg_._1936

42. anteisoheptadecanoyl-glycerol-3-phosphate O-acyltransferase, EC 2.3.1.15
   Glycerol-3-phosphate + fa12coa => CoA + 1-anteisoheptadecanoyl-sn-glycerol 3-phosphate  (cytosol)

43. anteisoheptadecanoyl-1-acylglycerol-3-phosphate O-acyltransferase, EC 2.3.1.51
   fa12coa + 1-anteisoheptadecanoyl-sn-glycerol 3-phosphate => CoA + H+ + 1,2-dianteisoheptadecanoyl-sn-glycerol 3-phosphate  (cytosol)

44. anteisoheptadecanoyl-phosphatidate cytidylyltransferase, EC 2.7.7.41
   CTP + 1,2-dianteisoheptadecanoyl-sn-glycerol 3-phosphate <=> PPi + H+ + CDP-1,2-dianteisoheptadecanoylglycerol  (cytosol)
   Genes: 767456_._3_._peg_._1329

45. anteisoheptadecanoyl-CDPdiacylglycerol:sn-glycerol-3-phosphate 3-phosphatidyltransferase, EC 2.7.8.5
   Glycerol-3-phosphate + CDP-1,2-dianteisoheptadecanoylglycerol <=> CMP + Dianteisoheptadecanoylphosphatidylglycerophosphate  (cytosol)
   Genes: 767456_._3_._peg_._682

46. anteisoheptadecanoyl-Phosphatidylglycerophosphate phosphohydrolase, EC 3.1.3.27
   H2O + Dianteisoheptadecanoylphosphatidylglycerophosphate => Phosphate + H+ + Dianteisoheptadecanoylphosphatidylglycerol  (cytosol)

47. anteisoheptadecanoyl-cardiolipin synthase
   2 Dianteisoheptadecanoylphosphatidylglycerol => Glycerol + Anteisoheptadecanoylcardiolipin (B. subtilis)  (cytosol)

48. Glycerophosphodiester phosphodiesterase (Glycerophosphoglycerol), EC 3.1.4.46
   H2O + Glycerophosphoglycerol <=> H+ + Glycerol-3-phosphate + Glycerol  (cytosol)
   Genes: 767456_._3_._peg_._437 or 767456_._3_._peg_._506

49. isopentadecanoyl-CDPdiacylglycerol:sn-glycerol-3-phosphate 3-phosphatidyltransferase, EC 2.7.8.5
   Glycerol-3-phosphate + CDP-1,2-diisopentadecanoylglycerol <=> CMP + Diisopentadecanoylphosphatidylglycerophosphate  (cytosol)
   Genes: 767456_._3_._peg_._682

50. anteisopentadecanoyl-CDPdiacylglycerol:sn-glycerol-3-phosphate 3-phosphatidyltransferase, EC 2.7.8.5
   Glycerol-3-phosphate + CDP-1,2-dianteisopentadecanoylglycerol <=> CMP + Dianteisopentadecanoylphosphatidylglycerophosphate  (cytosol)
   Genes: 767456_._3_._peg_._682

51. Phosphatidylglycerol synthase (n-C16:0), EC 2.7.8.5
   Glycerol-3-phosphate + CDP-1,2-dihexadecanoylglycerol <=> CMP + Phosphatidylglycerophosphate dihexadecanoyl  (cytosol)
   Genes: 767456_._3_._peg_._682

52. Phosphatidylglycerol synthase (n-C18:1), EC 2.7.8.5
   Glycerol-3-phosphate + CDP-1,2-dioctadec-11-enoylglycerol <=> CMP + Phosphatidylglycerophosphate dioctadec-11-enoyl  (cytosol)
   Genes: 767456_._3_._peg_._682

53. isohexadecanoyl-CDPdiacylglycerol:sn-glycerol-3-phosphate 3-phosphatidyltransferase, EC 2.7.8.5
   Glycerol-3-phosphate + CDP-1,2-diisohexadecanoylglycerol <=> CMP + Diisohexadecanoylphosphatidylglycerophosphate  (cytosol)
   Genes: 767456_._3_._peg_._682

54. Phosphatidylglycerol synthase (n-C18:0), EC 2.7.8.5
   Glycerol-3-phosphate + CDP-1,2-dioctadecanoylglycerol <=> CMP + Phosphatidylglycerophosphate dioctadecanoyl  (cytosol)
   Genes: 767456_._3_._peg_._682

55. Phosphatidylglycerol synthase (n-C14:1), EC 2.7.8.5
   Glycerol-3-phosphate + CDP-1,2-ditetradec-7-enoylglycerol <=> CMP + Phosphatidylglycerophosphate ditetradec-7-enoyl  (cytosol)
   Genes: 767456_._3_._peg_._682

56. Phosphatidylglycerol synthase (n-C14:0), EC 2.7.8.5
   Glycerol-3-phosphate + CDP-1,2-ditetradecanoylglycerol <=> CMP + Phosphatidylglycerophosphate ditetradecanoyl  (cytosol)
   Genes: 767456_._3_._peg_._682

57. isoheptadecanoyl-CDPdiacylglycerol:sn-glycerol-3-phosphate 3-phosphatidyltransferase, EC 2.7.8.5
   Glycerol-3-phosphate + CDP-1,2-diisoheptadecanoylglycerol <=> CMP + Diisoheptadecanoylphosphatidylglycerophosphate  (cytosol)
   Genes: 767456_._3_._peg_._682

58. isoheptadecanoyl-Phosphatidylglycerophosphate phosphohydrolase, EC 3.1.3.27
   H2O + Diisoheptadecanoylphosphatidylglycerophosphate => Phosphate + H+ + Diisoheptadecanoylphosphatidylglycerol  (cytosol)

59. isoheptadecanoyl-cardiolipin synthase
   2 Diisoheptadecanoylphosphatidylglycerol => Glycerol + Isoheptadecanoylcardiolipin (B. subtilis)  (cytosol)

60. isotetradecanoyl-CDPdiacylglycerol:sn-glycerol-3-phosphate 3-phosphatidyltransferase, EC 2.7.8.5
   Glycerol-3-phosphate + CDP-1,2-diisotetradecanoylglycerol <=> CMP + Diisotetradecanoylphosphatidylglycerophosphate  (cytosol)
   Genes: 767456_._3_._peg_._682

61. Phosphatidylglycerol synthase (n-C12:0), EC 2.7.8.5
   Glycerol-3-phosphate + CDP-1,2-didodecanoylglycerol <=> CMP + Phosphatidylglycerophosphate didodecanoyl  (cytosol)
   Genes: 767456_._3_._peg_._682

62. Phosphatidylglycerol synthase (n-C16:1), EC 2.7.8.5
   Glycerol-3-phosphate + CDP-1,2-dihexadec-9-enoylglycerol <=> CMP + Phosphatidylglycerophosphate dihexadec-9-enoyl  (cytosol)
   Genes: 767456_._3_._peg_._682

63. isoheptadecanoyl-glycerol-3-phosphate O-acyltransferase, EC 2.3.1.15
   Glycerol-3-phosphate + fa11coa => CoA + 1-isoheptadecanoyl-sn-glycerol 3-phosphate  (cytosol)

64. isoheptadecanoyl-1-acylglycerol-3-phosphate O-acyltransferase, EC 2.3.1.51
   fa11coa + 1-isoheptadecanoyl-sn-glycerol 3-phosphate => CoA + H+ + 1,2-diisoheptadecanoyl-sn-glycerol 3-phosphate  (cytosol)

65. isoheptadecanoyl-phosphatidate cytidylyltransferase, EC 2.7.7.41
   CTP + 1,2-diisoheptadecanoyl-sn-glycerol 3-phosphate <=> PPi + H+ + CDP-1,2-diisoheptadecanoylglycerol  (cytosol)
   Genes: 767456_._3_._peg_._1329

66. isoheptadecanoyl-CDPdiacylglycerol-serine O-phosphatidyltransferase, EC 2.7.8.8
   L-Serine + CDP-1,2-diisoheptadecanoylglycerol => CMP + 2 H+ + Diisoheptadecanoylphosphatidylserine  (cytosol)

67. isoheptadecanoyl-phosphatidylserine decarboxylase, EC 4.1.1.65
   2 H+ + Diisoheptadecanoylphosphatidylserine => CO2 + Diisoheptadecanoylphosphatidylethanolamine  (cytosol)

68. isoheptadecanoyl-Diacylglycerol kinase, EC 2.7.1.107
   ADP + 1,2-diisoheptadecanoyl-sn-glycerol 3-phosphate => ATP + 1,2-Diisoheptadecanoyl-sn-glycerol  (cytosol)

69. isoheptadecanoyl-UDP-glucosyltransferase (monoglucosyl)
   UDP-glucose + 1,2-Diisoheptadecanoyl-sn-glycerol => UDP + Monoglucosyl-1,2 diisoheptadecanoylglycerol  (cytosol)

70. isoheptadecanoyl-UDP-glucosyltransferase (diglucosyl)
   UDP-glucose + Monoglucosyl-1,2 diisoheptadecanoylglycerol => UDP + Diglucosyl-1,2 diisoheptadecanoylglycerol  (cytosol)

71. isoheptadecanoyl-lipoteichoic acid synthesis (n=24), linked, unsubstituted, EC 2.7.8.12
   24 CDPglycerol + Diglucosyl-1,2 diisoheptadecanoylglycerol <=> 24 CMP + 24 H+ + Isoheptadecanoyllipoteichoic acid (n=24), linked, unsubstituted  (cytosol)
   Genes: 767456_._3_._peg_._524

72. isoheptadecanoyl-lipoteichoic acid synthesis (n=24), linked, glucose substituted, EC 2.4.1.52
   24 UDP-glucose + Isoheptadecanoyllipoteichoic acid (n=24), linked, unsubstituted <=> 24 UDP + Isoheptadecanoyllipoteichoic acid (n=24), linked, glucose substituted  (cytosol)
   Genes: 767456_._3_._peg_._517

73. isoheptadecanoyl-lipoteichoic acid synthesis (n=24), unlinked, D-alanine substituted
   24 ATP + 24 D-Alanine + Isoheptadecanoyllipoteichoic acid (n=24), linked, unsubstituted => 24 PPi + 24 AMP + 48 H+ + Isoheptadecanoyllipoteichoic acid (n=24), linked, D-alanine substituted  (cytosol)
   Genes: 767456_._3_._peg_._2038

74. isoheptadecanoyl-lipoteichoic acid synthesis (n=24), linked, N-acetylglucosamine substituted, EC 2.7.8.-
   24 UDP-N-acetylglucosamine + Isoheptadecanoyllipoteichoic acid (n=24), linked, unsubstituted => 24 UDP + Isoheptadecanoyllipoteichoic acid (n=24), linked, N-acetyl-D-glucosamine  (cytosol)

75. Lysophospholipase L2 (2-acylglycerophosphotidate, n-C18:0), EC 3.1.1.5
   2 H+ + Glycerol-3-phosphate + ocdca => H2O + 2-octadecanoyl-sn-glycerol 3-phosphate  (cytosol)

76. Phospholipase A1 (phosphatidate, n-C18:0) (periplasm), EC 3.1.1.32
   H+ + ocdca + 2-octadecanoyl-sn-glycerol 3-phosphate => H2O + 1,2-dioctadecanoyl-sn-glycerol 3-phosphate  (cytosol)

77. CDP-diacylglycerol synthetase (n-C18:0), EC 2.7.7.41
   CTP + 1,2-dioctadecanoyl-sn-glycerol 3-phosphate <=> PPi + H+ + CDP-1,2-dioctadecanoylglycerol  (cytosol)
   Genes: 767456_._3_._peg_._1329

78. diacylglycerol kinase (n-C18:0), EC 2.7.1.107
   ADP + 1,2-dioctadecanoyl-sn-glycerol 3-phosphate => ATP + 1,2-Diacyl-sn-glycerol dioctadecanoyl  (cytosol)

79. stearoyl-UDP-glucosyltransferase (monoglucosyl)
   UDP-glucose + 1,2-Diacyl-sn-glycerol dioctadecanoyl => UDP + Monoglucosyl-1,2 distearoylglycerol  (cytosol)

80. stearoyl-UDP-glucosyltransferase (diglucosyl)
   UDP-glucose + Monoglucosyl-1,2 distearoylglycerol => UDP + Diglucosyl-1,2 distearoylglycerol  (cytosol)

81. stearoyl-lipoteichoic acid synthesis (n=24), linked, unsubstituted, EC 2.7.8.12
   24 CDPglycerol + Diglucosyl-1,2 distearoylglycerol <=> 24 CMP + 24 H+ + Stearoyllipoteichoic acid (n=24), linked, unsubstituted  (cytosol)
   Genes: 767456_._3_._peg_._524

82. stearoyl-lipoteichoic acid synthesis (n=24), linked, glucose substituted, EC 2.4.1.52
   24 UDP-glucose + Stearoyllipoteichoic acid (n=24), linked, unsubstituted <=> 24 UDP + Stearoyllipoteichoic acid (n=24), linked, glucose substituted  (cytosol)
   Genes: 767456_._3_._peg_._517

83. stearoyl-lipoteichoic acid synthesis (n=24), unlinked, D-alanine substituted
   24 ATP + 24 D-Alanine + Stearoyllipoteichoic acid (n=24), linked, unsubstituted => 24 PPi + 24 AMP + 48 H+ + Stearoyllipoteichoic acid (n=24), linked, D-alanine substituted  (cytosol)
   Genes: 767456_._3_._peg_._2038

84. stearoyl-lipoteichoic acid synthesis (n=24), linked, N-acetylglucosamine substituted, EC 2.7.8.-
   24 UDP-N-acetylglucosamine + Stearoyllipoteichoic acid (n=24), linked, unsubstituted => 24 UDP + Stearoyllipoteichoic acid (n=24), linked, N-acetyl-D-glucosamine  (cytosol)

85. anteisoheptadecanoyl-CDPdiacylglycerol-serine O-phosphatidyltransferase, EC 2.7.8.8
   L-Serine + CDP-1,2-dianteisoheptadecanoylglycerol => CMP + 2 H+ + Dianteisoheptadecanoylphosphatidylserine  (cytosol)

86. anteisoheptadecanoyl-phosphatidylserine decarboxylase, EC 4.1.1.65
   2 H+ + Dianteisoheptadecanoylphosphatidylserine => CO2 + Dianteisoheptadecanoylphosphatidylethanolamine  (cytosol)

87. anteisoheptadecanoyl-Diacylglycerol kinase, EC 2.7.1.107
   ADP + 1,2-dianteisoheptadecanoyl-sn-glycerol 3-phosphate => ATP + 1,2-Dianteisoheptadecanoyl-sn-glycerol  (cytosol)

88. anteisoheptadecanoyl-UDP-glucosyltransferase (monoglucosyl)
   UDP-glucose + 1,2-Dianteisoheptadecanoyl-sn-glycerol => UDP + Monoglucosyl-1,2 dianteisoheptadecanoylglycerol  (cytosol)

89. anteisoheptadecanoyl-UDP-glucosyltransferase (diglucosyl)
   UDP-glucose + Monoglucosyl-1,2 dianteisoheptadecanoylglycerol => UDP + Diglucosyl-1,2 dianteisoheptadecanoylglycerol  (cytosol)

90. anteisoheptadecanoyl-lipoteichoic acid synthesis (n=24), linked, unsubstituted, EC 2.7.8.12
   24 CDPglycerol + Diglucosyl-1,2 dianteisoheptadecanoylglycerol <=> 24 CMP + 24 H+ + Anteisoheptadecanoyllipoteichoic acid (n=24), linked, unsubstituted  (cytosol)
   Genes: 767456_._3_._peg_._524

91. anteisoheptadecanoyl-lipoteichoic acid synthesis (n=24), linked, glucose substituted, EC 2.4.1.52
   24 UDP-glucose + Anteisoheptadecanoyllipoteichoic acid (n=24), linked, unsubstituted <=> 24 UDP + Anteisoheptadecanoyllipoteichoic acid (n=24), linked, glucose substituted  (cytosol)
   Genes: 767456_._3_._peg_._517

92. anteisoheptadecanoyl-lipoteichoic acid synthesis (n=24), unlinked, D-alanine substituted
   24 ATP + 24 D-Alanine + Anteisoheptadecanoyllipoteichoic acid (n=24), linked, unsubstituted => 24 PPi + 24 AMP + 48 H+ + Anteisoheptadecanoyllipoteichoic acid (n=24), linked, D-alanine substituted  (cytosol)
   Genes: 767456_._3_._peg_._2038

93. anteisoheptadecanoyl-lipoteichoic acid synthesis (n=24), linked, N-acetylglucosamine substituted, EC 2.7.8.-
   24 UDP-N-acetylglucosamine + Anteisoheptadecanoyllipoteichoic acid (n=24), linked, unsubstituted => 24 UDP + Anteisoheptadecanoyllipoteichoic acid (n=24), linked, N-acetyl-D-glucosamine  (cytosol)

94. 12-methyl-tetra-decanoyl-ACP:[acyl-carrier-protein] transferase, EC 2.3.1.0
   CoA + 2 H+ + 12-methyl-tetra-decanoyl-ACP <=> fa4coa + ACP  (cytosol)
   Genes: 767456_._3_._peg_._1936

95. 12-methyl-tridecanoyl-ACP:[acyl-carrier-protein] transferase, EC 2.3.1.0
   CoA + 2 H+ + 12-methyl-tridecanoyl-ACP <=> fa1coa + ACP  (cytosol)
   Genes: 767456_._3_._peg_._1936

96. 15-methyl-hexa-decanoyl-ACP:[acyl-carrier-protein] transferase, EC 2.3.1.0
   CoA + 2 H+ + 15-methyl-hexa-decanoyl-ACP <=> fa11coa + ACP  (cytosol)
   Genes: 767456_._3_._peg_._1936

97. 14-methyl-pentadecanoyl-ACP:[acyl-carrier-protein] transferase, EC 2.3.1.0
   CoA + 2 H+ + 14-methyl-pentadecanoyl-ACP <=> fa6coa + ACP  (cytosol)
   Genes: 767456_._3_._peg_._1936

98. 3-methylbutanoyl-CoA:[acyl-carrier-protein] transferase, EC 2.3.1.0
   Isovaleryl-CoA + ACP <=> CoA + H+ + isovaleryl-ACP  (cytosol)
   Genes: 767456_._3_._peg_._1936

99. 3-methylbutanoyl-ACP:malonyl-[acyl-carrier-protein] C-acyltransferase (decarboxylating), EC 2.3.1.0
   Malonyl-acyl-carrierprotein- + isovaleryl-ACP => CO2 + ACP + 5-methyl-3-oxo-hexanoyl-ACP  (cytosol)
   Genes: 767456_._3_._peg_._1934 and 767456_._3_._peg_._1938

100. 5-methyl-3-oxo-hexanoyl-ACP:NADP+ oxidoreductase, EC 1.1.1.0
   NADPH + H+ + 5-methyl-3-oxo-hexanoyl-ACP => NADP + 5-methyl-3-hydroxy-hexanoyl-ACP  (cytosol)

101. 5-methyl-3-hydroxy-hexanoyl-ACP hydro-lyase, EC 4.2.1.0
   5-methyl-3-hydroxy-hexanoyl-ACP => H2O + 5-methyl-trans-hex-2-enoyl-ACP  (cytosol)

102. 5-methyl-trans-hex-2-enoyl-ACP:NAD+ oxidoreductase (A-specific), EC 1.3.1.0
   NADH + H+ + 5-methyl-trans-hex-2-enoyl-ACP => NAD + 5-methyl-hexanoyl-ACP  (cytosol)
   Genes: 767456_._3_._peg_._1928

103. 5-methyl-hexanoyl-ACP:malonyl-[acyl-carrier-protein] C-acyltransferase (decarboxylating), EC 2.3.1.0
   Malonyl-acyl-carrierprotein- + 5-methyl-hexanoyl-ACP => CO2 + ACP + 7-methyl-3-oxo-octanoyl-ACP  (cytosol)
   Genes: 767456_._3_._peg_._1934 and 767456_._3_._peg_._1938

104. 7-methyl-3-oxo-octanoyl-ACP:NADP+ oxidoreductase, EC 1.1.1.0
   NADPH + H+ + 7-methyl-3-oxo-octanoyl-ACP => NADP + 7-methyl-3-hydroxy-octanoyl-ACP  (cytosol)

105. 7-methyl-3-hydroxy-octanoyl-ACP hydro-lyase, EC 4.2.1.0
   7-methyl-3-hydroxy-octanoyl-ACP => H2O + 7-methyl-trans-oct-2-enoyl-ACP  (cytosol)

106. 7-methyl-trans-oct-2-enoyl-ACP:NAD+ oxidoreductase (A-specific), EC 1.3.1.0
   NADH + H+ + 7-methyl-trans-oct-2-enoyl-ACP => NAD + 7-methyl-octanoyl-ACP  (cytosol)
   Genes: 767456_._3_._peg_._1928

107. 7-methyl-octanoyl-ACP:malonyl-[acyl-carrier-protein] C-acyltransferase (decarboxylating), EC 2.3.1.0
   Malonyl-acyl-carrierprotein- + 7-methyl-octanoyl-ACP => CO2 + ACP + 9-methyl-3-oxo-decanoyl-ACP  (cytosol)
   Genes: 767456_._3_._peg_._1934 and 767456_._3_._peg_._1938

108. 9-methyl-3-oxo-decanoyl-ACP:NADP+ oxidoreductase, EC 1.1.1.0
   NADPH + H+ + 9-methyl-3-oxo-decanoyl-ACP => NADP + 9-methyl-3-hydroxy-decanoyl-ACP  (cytosol)

109. 9-methyl-3-hydroxy-decanoyl-ACP hydro-lyase, EC 4.2.1.0
   9-methyl-3-hydroxy-decanoyl-ACP => H2O + 9-methyl-trans-dec-2-enoyl-ACP  (cytosol)

110. 9-methyl-trans-dec-2-enoyl-ACP:NAD+ oxidoreductase (A-specific), EC 1.3.1.0
   NADH + H+ + 9-methyl-trans-dec-2-enoyl-ACP => NAD + 9-methyl-decanoyl-ACP  (cytosol)
   Genes: 767456_._3_._peg_._1928

111. 9-methyl-decanoyl-ACP:malonyl-[acyl-carrier-protein] C-acyltransferase (decarboxylating), EC 2.3.1.0
   Malonyl-acyl-carrierprotein- + 9-methyl-decanoyl-ACP => CO2 + ACP + 11-methyl-3-oxo-dodecanoyl-ACP  (cytosol)
   Genes: 767456_._3_._peg_._1934 and 767456_._3_._peg_._1938

112. 11-methyl-3-oxo-dodecanoyl-ACP:NADP+ oxidoreductase, EC 1.1.1.0
   NADPH + H+ + 11-methyl-3-oxo-dodecanoyl-ACP => NADP + 11-methyl-3-hydroxy-dodecanoyl-ACP  (cytosol)

113. 11-methyl-3-hydroxy-dodecanoyl-ACP hydro-lyase, EC 4.2.1.0
   11-methyl-3-hydroxy-dodecanoyl-ACP => H2O + 11-methyl-trans-dodec-2-enoyl-ACP  (cytosol)

114. 11-methyl-trans-dodec-2-enoyl-ACP:NAD+ oxidoreductase (A-specific), EC 1.3.1.0
   NADH + H+ + 11-methyl-trans-dodec-2-enoyl-ACP => NAD + 11-methyl-dodecanoyl-ACP  (cytosol)
   Genes: 767456_._3_._peg_._1928

115. 11-methyl-dodecanoyl-ACP:malonyl-[acyl-carrier-protein] C-acyltransferase (decarboxylating), EC 2.3.1.0
   Malonyl-acyl-carrierprotein- + 11-methyl-dodecanoyl-ACP => CO2 + ACP + 13-methyl-3-oxo-tetra-decanoyl-ACP  (cytosol)
   Genes: 767456_._3_._peg_._1934 and 767456_._3_._peg_._1938

116. 13-methyl-3-oxo-tetra-decanoyl-ACP:NADP+ oxidoreductase, EC 1.1.1.0
   NADPH + H+ + 13-methyl-3-oxo-tetra-decanoyl-ACP => NADP + 13-methyl-3-hydroxy-tetra-decanoyl-ACP  (cytosol)

117. 13-methyl-3-hydroxy-tetra-decanoyl-ACP hydro-lyase, EC 4.2.1.0
   13-methyl-3-hydroxy-tetra-decanoyl-ACP => H2O + 13-methyl-trans-tetra-dec-2-enoyl-ACP  (cytosol)

118. 13-methyl-trans-tetra-dec-2-enoyl-ACP:NAD+ oxidoreductase (A-specific), EC 1.3.1.0
   NADH + H+ + 13-methyl-trans-tetra-dec-2-enoyl-ACP => NAD + 13-methyl-tetra-decanoyl-ACP  (cytosol)
   Genes: 767456_._3_._peg_._1928

119. 13-methyl-tetra-decanoyl-ACP:malonyl-[acyl-carrier-protein] C-acyltransferase (decarboxylating), EC 2.3.1.0
   Malonyl-acyl-carrierprotein- + 13-methyl-tetra-decanoyl-ACP => CO2 + ACP + 15-methyl-3-oxo-hexa-decanoyl-ACP  (cytosol)
   Genes: 767456_._3_._peg_._1934 and 767456_._3_._peg_._1938

120. 15-methyl-3-oxo-hexa-decanoyl-ACP:NADP+ oxidoreductase, EC 1.1.1.0
   NADPH + H+ + 15-methyl-3-oxo-hexa-decanoyl-ACP => NADP + 15-methyl-3-hydroxy-hexa-decanoyl-ACP  (cytosol)

121. 15-methyl-3-hydroxy-hexa-decanoyl-ACP hydro-lyase, EC 4.2.1.0
   15-methyl-3-hydroxy-hexa-decanoyl-ACP => H2O + 15-methyl-trans-hexa-dec-2-enoyl-ACP  (cytosol)

122. 15-methyl-trans-hexa-dec-2-enoyl-ACP:NAD+ oxidoreductase (A-specific), EC 1.3.1.0
   NADH + H+ + 15-methyl-trans-hexa-dec-2-enoyl-ACP => NAD + 15-methyl-hexa-decanoyl-ACP  (cytosol)
   Genes: 767456_._3_._peg_._1928

123. 4-methyl-3-oxo-hexanoyl-ACP:NADP+ oxidoreductase, EC 1.1.1.0
   NADPH + H+ + 4-methyl-3-oxo-hexanoyl-ACP => NADP + 4-methyl-3-hydroxy-hexanoyl-ACP  (cytosol)

124. 4-methyl-3-hydroxy-hexanoyl-ACP hydro-lyase, EC 4.2.1.0
   4-methyl-3-hydroxy-hexanoyl-ACP => H2O + 4-methyl-trans-hex-2-enoyl-ACP  (cytosol)

125. 4-methyl-trans-hex-2-enoyl-ACP:NAD+ oxidoreductase (A-specific), EC 1.3.1.0
   NADH + H+ + 4-methyl-trans-hex-2-enoyl-ACP => NAD + 4-methyl-hexanoyl-ACP  (cytosol)
   Genes: 767456_._3_._peg_._1928

126. 4-methyl-hexanoyl-ACP:malonyl-[acyl-carrier-protein] C-acyltransferase (decarboxylating), EC 2.3.1.0
   Malonyl-acyl-carrierprotein- + 4-methyl-hexanoyl-ACP => CO2 + ACP + 6-methyl-3-oxo-octanoyl-ACP  (cytosol)
   Genes: 767456_._3_._peg_._1934 and 767456_._3_._peg_._1938

127. 6-methyl-3-oxo-octanoyl-ACP:NADP+ oxidoreductase, EC 1.1.1.0
   NADPH + H+ + 6-methyl-3-oxo-octanoyl-ACP => NADP + 6-methyl-3-hydroxy-octanoyl-ACP  (cytosol)

128. 6-methyl-3-hydroxy-octanoyl-ACP hydro-lyase, EC 4.2.1.0
   6-methyl-3-hydroxy-octanoyl-ACP => H2O + 6-methyl-trans-oct-2-enoyl-ACP  (cytosol)

129. 6-methyl-trans-oct-2-enoyl-ACP:NAD+ oxidoreductase (A-specific), EC 1.3.1.0
   NADH + H+ + 6-methyl-trans-oct-2-enoyl-ACP => NAD + 6-methyl-octanoyl-ACP  (cytosol)
   Genes: 767456_._3_._peg_._1928

130. 6-methyl-octanoyl-ACP:malonyl-[acyl-carrier-protein] C-acyltransferase (decarboxylating), EC 2.3.1.0
   Malonyl-acyl-carrierprotein- + 6-methyl-octanoyl-ACP => CO2 + ACP + 8-methyl-3-oxo-decanoyl-ACP  (cytosol)
   Genes: 767456_._3_._peg_._1934 and 767456_._3_._peg_._1938

131. 8-methyl-3-oxo-decanoyl-ACP:NADP+ oxidoreductase, EC 1.1.1.0
   NADPH + H+ + 8-methyl-3-oxo-decanoyl-ACP => NADP + 8-methyl-3-hydroxy-decanoyl-ACP  (cytosol)

132. 8-methyl-3-hydroxy-decanoyl-ACP hydro-lyase, EC 4.2.1.0
   8-methyl-3-hydroxy-decanoyl-ACP => H2O + 8-methyl-trans-dec-2-enoyl-ACP  (cytosol)